# Ribosome biogenesis in eukaryotes - Arthrobacter sp. Rue61a
KEGG pathway arr03008
Organism: Arthrobacter sp. Rue61a (Prokaryotes > Bacteria > Actinomycetota > Arthrobacter)
The steps and any description are KEGG's general ones. This genome's genes are matched to them by orthology.
Class: Genetic Information Processing > Translation

Ribosomes are the cellular factories responsible for making proteins. In eukaryotes, ribosome biogenesis involves the production and correct assembly of four rRNAs and about 80 ribosomal proteins. It requires hundreds of factors not present in the mature particle. In the absence of these proteins, ribosome biogenesis is stalled and cell growth is terminated even under optimal growth conditions. The primary pre-rRNA transcript is assembled into the 90S pre-ribosome, which contains both 40S and 60S assembly factors. Within this complex, the pre-rRNA is cleaved. pre-60S ribosomes are subjected to several sequential processing steps in the nucleoplasm involving numerous assembly intermediates before it is exported to the cytoplasm and matured into the 60S ribosomal subunit. The pre-40S ribosome is matured to the small ribosomal subunit in the cytoplasm by cleavage.

## Genes
  rnc (ARUE_c26250): ribonuclease 3 [K03685; EC 3.1.26.3]
  orn (ARUE_c25600): oligoribonuclease Orn [K13288; EC 3.1.-.-]
